One subsystem of AGORA2 Staphylococcus aureus A6224, a genome-scale metabolic model of Staphylococcus aureus A6224, version 2.01: 11 reactions and 3 genes.

reaction | equation | compartment | EC | gene rule | PMID
Cobinamide adenyltransferase | ATP + Cobinamide + H+ <-> Adenosyl cobinamide + triphosphate(5-) | cytosol | 2.5.1.17 | - | -
Adenosyl cobinamide kinase | Adenosyl cobinamide + ATP -> Adenosyl cobinamide phosphate + ADP + H+ | cytosol | 2.7.1.156 | - | -
Adenosyl cobinamide phosphate guanyltransferase | Adenosyl cobinamide phosphate + GTP + H+ -> Adenosine-GDP-cobinamide + Diphosphate | cytosol | 2.7.1.156 | - | -
Adenosylcobalamin 5-phosphate synthase | Adenosine-GDP-cobinamide + N1-(alpha-D-ribosyl)-5,6-dimethylbenzimidazole -> Adenosylcobalamin + GMP + H+ | cytosol | 3.1.3.73 | - | -
cob(I)alamin adenosyltransferase | ATP + Cob(I)alamin + H+ <-> Adenosylcobalamin + triphosphate(5-) | cytosol | 2.5.1.17 | - | -
Oxygen Independent coproporphyrinogen-III oxidase | 2 S-Adenosyl-L-methionine + Coproporphyrinogen III -> 2 CO2 + 2 5-Deoxyadenosine + 2 L-methionine + Protoporphyrinogen IX | cytosol | 1.3.99.22 | - | -
alpha-ribazole 5-phosphate phosphatase | N1-(5-Phospho-alpha-D-ribosyl)-5,6-dimethylbenzimidazole + H2O -> phosphate + N1-(alpha-D-ribosyl)-5,6-dimethylbenzimidazole | cytosol | 3.1.3.- | - | -
S adenosyl L methionine uroporphyrinogen III C methyltransferase | S-Adenosyl-L-methionine + Uroporphyrinogen III <-> S-Adenosyl-L-homocysteine + H+ + Precorrin 1 | cytosol | - | SAHG_RS18065 | -
S adenosyl L methionine precorrin 1 C methyltransferase | S-Adenosyl-L-methionine + Precorrin 1 <-> S-Adenosyl-L-homocysteine + dihydrosirohydrochlorin | cytosol | - | SAHG_RS18065 | -
sirohydrochlorin dehydrogenase (NAD) | dihydrosirohydrochlorin + NAD+ -> H+ + NADH + sirohydrochlorin | cytosol | 1.3.1.76, 2.1.1.107 | 553568.3.1286_1.peg or 553568.3.2730_2.peg | -
sirohydrochlorin ferrochelatase | Fe2+ + sirohydrochlorin -> 3 H+ + Siroheme | cytosol | 2.1.1.107, 1.3.1.76, 4.99.1.4 | - | -

Subsystem: Vitamin B12 metabolism